One subsystem of EMBL GEMs Morganella morganii subsp morganii KT, a genome-scale metabolic model of Morganella morganii subsp morganii KT: 132 reactions and 44 genes.
The model file names no subsystems; reactions are grouped by the subsystem or pathway that their identifiers have in BiGG, VMH, KEGG or MetaCyc, so a group may be only a fragment of its pathway.

reaction | equation | compartment | EC | gene rule | PMID
3-oxoacyl-[acyl-carrier-protein] reductase (n-C4:0) | Acetoacetyl-ACP + H+ + Nicotinamide adenine dinucleotide phosphate - reduced <-> (3R)-3-Hydroxyacyl-[acyl-carrier protein] + Nicotinamide adenine dinucleotide phosphate | cytosol | 1.1.1.100 | WP_004240650.1 or WP_004904001.1 | -
3-hydroxyacyl-[acyl-carrier-protein] dehydratase (n-C4:0) | (3R)-3-Hydroxyacyl-[acyl-carrier protein] -> But-2-enoyl-[acyl-carrier protein] + H2O | cytosol | 4.2.1.58 | WP_004237234.1 or WP_004241796.1 | -
Enoyl-[acyl-carrier-protein] reductase (NADH) (n-C4:0) | But-2-enoyl-[acyl-carrier protein] + H+ + Nicotinamide adenine dinucleotide - reduced -> Butyryl-ACP (n-C4:0ACP) + Nicotinamide adenine dinucleotide | cytosol | 2.3.1.- | WP_004235495.1 | -
3-oxoacyl-[acyl-carrier-protein] synthase (n-C6:0) | Butyryl-ACP (n-C4:0ACP) + H+ + Malonyl-[acyl-carrier protein] -> 3-Oxohexanoyl-[acyl-carrier protein] + Acyl carrier protein + CO2 | cytosol | 2.3.1.86 | WP_004235099.1 or WP_015422831.1 | -
3-oxoacyl-[acyl-carrier-protein] reductase (n-C6:0) | 3-Oxohexanoyl-[acyl-carrier protein] + H+ + Nicotinamide adenine dinucleotide phosphate - reduced <-> (R)-3-Hydroxyhexanoyl-[acyl-carrier protein] + Nicotinamide adenine dinucleotide phosphate | cytosol | 2.3.1.86 | WP_004240650.1 or WP_004904001.1 | -
3-hydroxyacyl-[acyl-carrier-protein] dehydratase (n-C6:0) | (R)-3-Hydroxyhexanoyl-[acyl-carrier protein] -> H2O + Trans-Hex-2-enoyl-[acyl-carrier protein] | cytosol | 4.2.1.59 | WP_004237234.1 or WP_004241796.1 | -
Enoyl-[acyl-carrier-protein] reductase (NADH) (n-C6:0) | H+ + Nicotinamide adenine dinucleotide - reduced + Trans-Hex-2-enoyl-[acyl-carrier protein] -> Hexanoyl-ACP (n-C6:0ACP) + Nicotinamide adenine dinucleotide | cytosol | 2.3.1.- | WP_004235495.1 | -
3-oxoacyl-[acyl-carrier-protein] synthase (n-C8:0) | H+ + Hexanoyl-ACP (n-C6:0ACP) + Malonyl-[acyl-carrier protein] -> 3-Oxooctanoyl-[acyl-carrier protein] + Acyl carrier protein + CO2 | cytosol | 2.3.1.86 | WP_004235099.1 or WP_015422831.1 | -
3-oxoacyl-[acyl-carrier-protein] reductase (n-C8:0) | 3-Oxooctanoyl-[acyl-carrier protein] + H+ + Nicotinamide adenine dinucleotide phosphate - reduced <-> (R)-3-Hydroxyoctanoyl-[acyl-carrier protein] + Nicotinamide adenine dinucleotide phosphate | cytosol | 2.3.1.86 | WP_004240650.1 or WP_004904001.1 | -
3-hydroxyacyl-[acyl-carrier-protein] dehydratase (n-C8:0) | (R)-3-Hydroxyoctanoyl-[acyl-carrier protein] -> H2O + Trans-Oct-2-enoyl-[acyl-carrier protein] | cytosol | 4.2.1.59 | WP_004237234.1 or WP_004241796.1 | -
Enoyl-[acyl-carrier-protein] reductase (NADH) (n-C8:0) | H+ + Nicotinamide adenine dinucleotide - reduced + Trans-Oct-2-enoyl-[acyl-carrier protein] -> Nicotinamide adenine dinucleotide + Octanoyl-ACP (n-C8:0ACP) | cytosol | 2.3.1.- | WP_004235495.1 | -
3-oxoacyl-[acyl-carrier-protein] synthase (n-C10:0) | H+ + Malonyl-[acyl-carrier protein] + Octanoyl-ACP (n-C8:0ACP) -> 3-Oxodecanoyl-[acyl-carrier protein] + Acyl carrier protein + CO2 | cytosol | 2.3.1.86 | WP_004235099.1 or WP_015422831.1 | -
3-oxoacyl-[acyl-carrier-protein] reductase (n-C10:0) | 3-Oxodecanoyl-[acyl-carrier protein] + H+ + Nicotinamide adenine dinucleotide phosphate - reduced <-> (R)-3-Hydroxydecanoyl-[acyl-carrier protein] + Nicotinamide adenine dinucleotide phosphate | cytosol | 2.3.1.86 | WP_004240650.1 or WP_004904001.1 | -
3-hydroxyacyl-[acyl-carrier-protein] dehydratase (n-C10:0) | (R)-3-Hydroxydecanoyl-[acyl-carrier protein] -> H2O + Trans-Dec-2-enoyl-[acyl-carrier protein] | cytosol | 4.2.1.59 | WP_004237234.1 or WP_004241796.1 | -
Enoyl-[acyl-carrier-protein] reductase (NADH) (n-C10:0) | H+ + Nicotinamide adenine dinucleotide - reduced + Trans-Dec-2-enoyl-[acyl-carrier protein] -> Decanoyl-ACP (n-C10:0ACP) + Nicotinamide adenine dinucleotide | cytosol | 2.3.1.- | WP_004235495.1 | -
3-oxoacyl-[acyl-carrier-protein] synthase (n-C12:0) | Decanoyl-ACP (n-C10:0ACP) + H+ + Malonyl-[acyl-carrier protein] -> 3-Oxododecanoyl-[acyl-carrier protein] + Acyl carrier protein + CO2 | cytosol | 2.3.1.86 | WP_004235099.1 or WP_015422831.1 | -
3-oxoacyl-[acyl-carrier-protein] reductase (n-C12:0) | 3-Oxododecanoyl-[acyl-carrier protein] + H+ + Nicotinamide adenine dinucleotide phosphate - reduced <-> (R)-3-Hydroxydodecanoyl-[acyl-carrier protein] + Nicotinamide adenine dinucleotide phosphate | cytosol | 2.3.1.86 | WP_004240650.1 or WP_004904001.1 | -
3-hydroxyacyl-[acyl-carrier-protein] dehydratase (n-C12:0) | (R)-3-Hydroxydodecanoyl-[acyl-carrier protein] -> H2O + Trans-Dodec-2-enoyl-[acyl-carrier protein] | cytosol | 4.2.1.59 | WP_004237234.1 or WP_004241796.1 | -
Enoyl-[acyl-carrier-protein] reductase (NADH) (n-C12:0) | H+ + Nicotinamide adenine dinucleotide - reduced + Trans-Dodec-2-enoyl-[acyl-carrier protein] -> Dodecanoyl-ACP (n-C12:0ACP) + Nicotinamide adenine dinucleotide | cytosol | 2.3.1.- | WP_004235495.1 | -
3-oxoacyl-[acyl-carrier-protein] synthase (n-C14:0) | Dodecanoyl-ACP (n-C12:0ACP) + H+ + Malonyl-[acyl-carrier protein] -> 3-Oxotetradecanoyl-[acyl-carrier protein] + Acyl carrier protein + CO2 | cytosol | 2.3.1.86 | WP_004235099.1 or WP_015422831.1 | -
3-oxoacyl-[acyl-carrier-protein] reductase (n-C14:0) | 3-Oxotetradecanoyl-[acyl-carrier protein] + H+ + Nicotinamide adenine dinucleotide phosphate - reduced <-> (R)-3-Hydroxytetradecanoyl-[acyl-carrier protein] + Nicotinamide adenine dinucleotide phosphate | cytosol | 2.3.1.86 | WP_004240650.1 or WP_004904001.1 | -
3-hydroxyacyl-[acyl-carrier-protein] dehydratase (n-C14:0) | (R)-3-Hydroxytetradecanoyl-[acyl-carrier protein] -> H2O + Trans-Tetradec-2-enoyl-[acyl-carrier protein] | cytosol | 4.2.1.59 | WP_004237234.1 or WP_004241796.1 | -
Enoyl-[acyl-carrier-protein] reductase (NADH) (n-C14:0) | H+ + Nicotinamide adenine dinucleotide - reduced + Trans-Tetradec-2-enoyl-[acyl-carrier protein] -> Myristoyl-ACP (n-C14:0ACP) + Nicotinamide adenine dinucleotide | cytosol | 2.3.1.- | WP_004235495.1 | -
3-oxoacyl-[acyl-carrier-protein] synthase (n-C16:0) | H+ + Malonyl-[acyl-carrier protein] + Myristoyl-ACP (n-C14:0ACP) -> 3-Oxohexadecanoyl-[acyl-carrier protein] + Acyl carrier protein + CO2 | cytosol | 2.3.1.86 | WP_004235099.1 or WP_015422831.1 | -
3-oxoacyl-[acyl-carrier-protein] reductase (n-C16:0) | 3-Oxohexadecanoyl-[acyl-carrier protein] + H+ + Nicotinamide adenine dinucleotide phosphate - reduced <-> R-3-hydroxypalmitoyl-[acyl-carrier protein] + Nicotinamide adenine dinucleotide phosphate | cytosol | 2.3.1.86 | WP_004240650.1 or WP_004904001.1 | -
3-hydroxyacyl-[acyl-carrier-protein] dehydratase (n-C16:0) | R-3-hydroxypalmitoyl-[acyl-carrier protein] -> H2O + Trans-Hexadec-2-enoyl-[acyl-carrier protein] | cytosol | 4.2.1.59 | WP_004237234.1 or WP_004241796.1 | -
Enoyl-[acyl-carrier-protein] reductase (NADH) (n-C16:0) | H+ + Nicotinamide adenine dinucleotide - reduced + Trans-Hexadec-2-enoyl-[acyl-carrier protein] -> Nicotinamide adenine dinucleotide + Palmitoyl-ACP (n-C16:0ACP) | cytosol | 1.3.1.9 | WP_004235495.1 | -
3-oxoacyl-[acyl-carrier-protein] synthase (n-C18:0) | H+ + Malonyl-[acyl-carrier protein] + Palmitoyl-ACP (n-C16:0ACP) -> 3-Oxooctadecanoyl-[acyl-carrier protein] + Acyl carrier protein + CO2 | cytosol | 2.3.1.41 | WP_004235099.1 or WP_015422831.1 | -
3-oxoacyl-[acyl-carrier-protein] reductase (n-C18:0) | 3-Oxooctadecanoyl-[acyl-carrier protein] + H+ + Nicotinamide adenine dinucleotide phosphate - reduced <-> (R)-3-Hydroxyoctadecanoyl-[acyl-carrier protein] + Nicotinamide adenine dinucleotide phosphate | cytosol | 1.1.1.100 | WP_004240650.1 or WP_004904001.1 | -
3-hydroxyacyl-[acyl-carrier-protein] dehydratase (n-C18:0) | (R)-3-Hydroxyoctadecanoyl-[acyl-carrier protein] -> H2O + Trans-octadec-2-enoyl-[acyl-carrier protein] | cytosol | 4.2.1.61 | WP_004237234.1 or WP_004241796.1 | -
Enoyl-[acyl-carrier-protein] reductase (NADH) (n-C18:0) | H+ + Nicotinamide adenine dinucleotide - reduced + Trans-octadec-2-enoyl-[acyl-carrier protein] -> Nicotinamide adenine dinucleotide + Octadecanoyl-ACP (n-C18:0ACP) | cytosol | 1.3.1.9 | WP_004235495.1 | -
Enoyl-[acyl-carrier-protein] reductase (NADPH) (n-C18:0) | H+ + Nicotinamide adenine dinucleotide phosphate - reduced + Trans-octadec-2-enoyl-[acyl-carrier protein] -> Nicotinamide adenine dinucleotide phosphate + Octadecanoyl-ACP (n-C18:0ACP) | cytosol | 1.3.1.10 | WP_004235495.1 | -
Acyl-[acyl-carrier-protein] synthetase (n-C14:0) | Acyl carrier protein + ATP + Tetradecanoate (n-C14:0) -> AMP + Myristoyl-ACP (n-C14:0ACP) + Diphosphate | cytosol | 6.2.1.20 | WP_015422530.1 or (WP_004238075.1 and WP_015422530.1) | -
Fatty-acyl-ACP hydrolase | H2O + Myristoyl-ACP (n-C14:0ACP) -> Acyl carrier protein + H+ + Tetradecanoate (n-C14:0) | cytosol | 3.1.2.14 | WP_004236418.1 | -
Acyl-[acyl-carrier-protein] synthetase  (n-C14:1) | Acyl carrier protein + ATP + Tetradecenoate (n-C14:1) -> AMP + Diphosphate + Cis-tetradec-7-enoyl-[acyl-carrier protein] (n-C14:1) | cytosol | 6.2.1.20 | WP_015422530.1 or (WP_004238075.1 and WP_015422530.1) | -
3-oxoacyl-[acyl-carrier-protein] synthase (n-C16:1) | H+ + Malonyl-[acyl-carrier protein] + Cis-tetradec-7-enoyl-[acyl-carrier protein] (n-C14:1) -> 3-oxo-cis-palm-9-eoyl-[acyl-carrier protein] + Acyl carrier protein + CO2 | cytosol | 2.3.1.41 | WP_004235099.1 | -
3-oxoacyl-[acyl-carrier-protein] reductase (n-C16:1) | 3-oxo-cis-palm-9-eoyl-[acyl-carrier protein] + H+ + Nicotinamide adenine dinucleotide phosphate - reduced -> (R)-3-hydroxy-cis-palm-9-eoyl-[acyl-carrier protein] + Nicotinamide adenine dinucleotide phosphate | cytosol | 1.1.1.100 | WP_004240650.1 or WP_004904001.1 | -
3-hydroxyacyl-[acyl-carrier-protein] dehydratase (n-C16:1) | (R)-3-hydroxy-cis-palm-9-eoyl-[acyl-carrier protein] -> H2O + Trans-3-cis-9-palmitoleoyl-[acyl-carrier protein] | cytosol | 4.2.1.61 | WP_004237234.1 or WP_004241796.1 | -
Enoyl-[acyl-carrier-protein] reductase (NADH) (n-C16:1) | H+ + Nicotinamide adenine dinucleotide - reduced + Trans-3-cis-9-palmitoleoyl-[acyl-carrier protein] -> Cis-hexadec-9-enoyl-[acyl-carrier protein] (n-C16:1) + Nicotinamide adenine dinucleotide | cytosol | 1.3.1.9 | WP_004235495.1 | -
3-oxoacyl-[acyl-carrier-protein] synthase (n-C18:1) | H+ + Cis-hexadec-9-enoyl-[acyl-carrier protein] (n-C16:1) + Malonyl-[acyl-carrier protein] -> 3-oxo-cis-vacc-11-enoyl-[acyl-carrier protein] + Acyl carrier protein + CO2 | cytosol | 2.3.1.179 | WP_015422831.1 | -
3-oxoacyl-[acyl-carrier-protein] reductase (n-C18:1) | 3-oxo-cis-vacc-11-enoyl-[acyl-carrier protein] + H+ + Nicotinamide adenine dinucleotide phosphate - reduced -> (R)-3-hydroxy-cis-vacc-11-enoyl-[acyl-carrier protein] + Nicotinamide adenine dinucleotide phosphate | cytosol | 1.1.1.100 | WP_004240650.1 or WP_004904001.1 | -
3-hydroxyacyl-[acyl-carrier-protein] dehydratase (n-C18:1) | (R)-3-hydroxy-cis-vacc-11-enoyl-[acyl-carrier protein] -> H2O + Trans-3-cis-11-vacceoyl-[acyl-carrier protein] | cytosol | 4.2.1.61 | WP_004237234.1 or WP_004241796.1 | -
Enoyl-[acyl-carrier-protein] reductase (NADH) (n-C18:1) | H+ + Nicotinamide adenine dinucleotide - reduced + Trans-3-cis-11-vacceoyl-[acyl-carrier protein] -> Nicotinamide adenine dinucleotide + Cis-octadec-11-enoyl-[acyl-carrier protein] (n-C18:1) | cytosol | 1.3.1.9 | WP_004235495.1 | -
Enoyl-[acyl-carrier-protein] reductase (NADPH) (n-C18:1) | H+ + Nicotinamide adenine dinucleotide phosphate - reduced + Trans-3-cis-11-vacceoyl-[acyl-carrier protein] -> Nicotinamide adenine dinucleotide phosphate + Cis-octadec-11-enoyl-[acyl-carrier protein] (n-C18:1) | cytosol | 1.3.1.10 | WP_004235495.1 | -
Acyl-[acyl-carrier-protein] synthetase  (n-C16:0) | Acyl carrier protein + ATP + Hexadecanoate (n-C16:0) -> AMP + Palmitoyl-ACP (n-C16:0ACP) + Diphosphate | cytosol | 6.2.1.20 | WP_015422530.1 or (WP_004238075.1 and WP_015422530.1) | -
Fatty-acyl-ACP hydrolase | H2O + Palmitoyl-ACP (n-C16:0ACP) -> Acyl carrier protein + H+ + Hexadecanoate (n-C16:0) | cytosol | 3.1.2.14 | WP_004236418.1 | -
Acyl-[acyl-carrier-protein] synthetase  (n-C16:1) | Acyl carrier protein + ATP + Hexadecenoate (n-C16:1) -> AMP + Cis-hexadec-9-enoyl-[acyl-carrier protein] (n-C16:1) + Diphosphate | cytosol | - | WP_015422530.1 or (WP_004238075.1 and WP_015422530.1) | -
Fatty-acyl-ACP hydrolase | H2O + Cis-hexadec-9-enoyl-[acyl-carrier protein] (n-C16:1) -> Acyl carrier protein + H+ + Hexadecenoate (n-C16:1) | cytosol | 3.1.2.14 | WP_004236418.1 | -
Acyl-[acyl-carrier-protein] synthetase  (n-C18:1) | Acyl carrier protein + ATP + Octadecenoate (n-C18:1) -> AMP + Cis-octadec-11-enoyl-[acyl-carrier protein] (n-C18:1) + Diphosphate | cytosol | - | WP_015422530.1 or (WP_004238075.1 and WP_015422530.1) | -
Acyl-[acyl-carrier-protein] synthetase  (n-C18:0) | Acyl carrier protein + ATP + Octadecanoate (n-C18:0) -> AMP + Octadecanoyl-ACP (n-C18:0ACP) + Diphosphate | cytosol | 6.2.1.20 | WP_004238075.1 and WP_015422530.1 | -
Acyl-[acyl-carrier-protein] synthetase  (n-C12:0) | Acyl carrier protein + ATP + Dodecanoate (n-C12:0) -> AMP + Dodecanoyl-ACP (n-C12:0ACP) + Diphosphate | cytosol | 6.2.1. | WP_004238075.1 and WP_015422530.1 | -
Fatty-acyl-ACP hydrolase | Dodecanoyl-ACP (n-C12:0ACP) + H2O -> Acyl carrier protein + Dodecanoate (n-C12:0) + H+ | cytosol | 3.1.2.21 | WP_004236418.1 | -
Acyl-[acyl-carrier-protein] synthetase  (n-C10:0) | Acyl carrier protein + ATP + Decanoate (n-C10:0) -> AMP + Decanoyl-ACP (n-C10:0ACP) + Diphosphate | cytosol | 6.2.1.20 | WP_004238075.1 and WP_015422530.1 | -
Fatty-acyl-ACP hydrolase | Decanoyl-ACP (n-C10:0ACP) + H2O -> Acyl carrier protein + Decanoate (n-C10:0) + H+ | cytosol | 3.1.2.21 | WP_004236418.1 | -
Acyl-[acyl-carrier-protein] synthetase  (n-C8:0) | Acyl carrier protein + ATP + Octanoate (n-C8:0) -> AMP + Octanoyl-ACP (n-C8:0ACP) + Diphosphate | cytosol | 6.2.1. | WP_004238075.1 and WP_015422530.1 | -
Fatty-acyl-ACP hydrolase | H2O + Octanoyl-ACP (n-C8:0ACP) -> Acyl carrier protein + H+ + Octanoate (n-C8:0) | cytosol | 3.1.2.21 | WP_004236418.1 | -
Enoyl-[acyl-carrier-protein] reductase (NADPH) (n-C16:1) | H+ + Nicotinamide adenine dinucleotide phosphate - reduced + Trans-3-cis-9-palmitoleoyl-[acyl-carrier protein] -> Cis-hexadec-9-enoyl-[acyl-carrier protein] (n-C16:1) + Nicotinamide adenine dinucleotide phosphate | cytosol | 1.3.1.10 | WP_004235495.1 | -
Fatty-acyl-ACP hydrolase | H2O + Cis-tetradec-7-enoyl-[acyl-carrier protein] (n-C14:1) -> Acyl carrier protein + H+ + Tetradecenoate (n-C14:1) | cytosol | 3.1.2.14 | WP_004236418.1 | -
Enoyl-[acyl-carrier-protein] reductase (NADPH) (n-C16:0) | H+ + Nicotinamide adenine dinucleotide phosphate - reduced + Trans-Hexadec-2-enoyl-[acyl-carrier protein] -> Nicotinamide adenine dinucleotide phosphate + Palmitoyl-ACP (n-C16:0ACP) | cytosol | 1.3.1.10 | WP_004235495.1 | -
Enoyl-[acyl-carrier-protein] reductase (NADPH) (n-C14:0) | H+ + Nicotinamide adenine dinucleotide phosphate - reduced + Trans-Tetradec-2-enoyl-[acyl-carrier protein] -> Myristoyl-ACP (n-C14:0ACP) + Nicotinamide adenine dinucleotide phosphate | cytosol | 2.3.1.86 | WP_004235495.1 | -
Enoyl-[acyl-carrier-protein] reductase (NADPH) (n-C12:0) | H+ + Nicotinamide adenine dinucleotide phosphate - reduced + Trans-Dodec-2-enoyl-[acyl-carrier protein] -> Dodecanoyl-ACP (n-C12:0ACP) + Nicotinamide adenine dinucleotide phosphate | cytosol | 2.3.1.86 | WP_004235495.1 | -
Enoyl-[acyl-carrier-protein] reductase (NADPH) (n-C10:0) | H+ + Nicotinamide adenine dinucleotide phosphate - reduced + Trans-Dec-2-enoyl-[acyl-carrier protein] -> Decanoyl-ACP (n-C10:0ACP) + Nicotinamide adenine dinucleotide phosphate | cytosol | 2.3.1.86 | WP_004235495.1 | -
Trans-2-decenoyl-ACP isomerase | Trans-Dec-2-enoyl-[acyl-carrier protein] <-> Cis-dec-3-enoyl-[acyl-carrier protein] (n-C10:1) | cytosol | - | WP_004241796.1 | -
3-oxoacyl-[acyl-carrier-protein] synthase (n-C12:1) | Cis-dec-3-enoyl-[acyl-carrier protein] (n-C10:1) + H+ + Malonyl-[acyl-carrier protein] -> 3-oxo-cis-dodec-5-enoyl-[acyl-carrier protein] + Acyl carrier protein + CO2 | cytosol | 2.3.1.41 | WP_004235099.1 | -
3-oxoacyl-[acyl-carrier-protein] reductase (n-C12:1) | 3-oxo-cis-dodec-5-enoyl-[acyl-carrier protein] + H+ + Nicotinamide adenine dinucleotide phosphate - reduced -> (R)-3-hydroxy-cis-dodec-5-enoyl-[acyl-carrier protein] + Nicotinamide adenine dinucleotide phosphate | cytosol | 1.1.1.100 | WP_004240650.1 or WP_004904001.1 | -
3-hydroxyacyl-[acyl-carrier-protein] dehydratase (n-C12:1) | (R)-3-hydroxy-cis-dodec-5-enoyl-[acyl-carrier protein] -> H2O + Trans-3-cis-5-dodecenoyl-[acyl-carrier protein] | cytosol | 4.2.1.61 | WP_004237234.1 or WP_004241796.1 | -
Enoyl-[acyl-carrier-protein] reductase (NADH) (n-C12:1) | H+ + Nicotinamide adenine dinucleotide - reduced + Trans-3-cis-5-dodecenoyl-[acyl-carrier protein] -> Cis-dodec-5-enoyl-[acyl-carrier protein] (n-C12:1) + Nicotinamide adenine dinucleotide | cytosol | 1.3.1.9 | WP_004235495.1 | -
3-oxoacyl-[acyl-carrier-protein] synthase (n-C14:1) | Cis-dodec-5-enoyl-[acyl-carrier protein] (n-C12:1) + H+ + Malonyl-[acyl-carrier protein] -> 3-oxo-cis-myristol-7-eoyl-[acyl-carrier protein] + Acyl carrier protein + CO2 | cytosol | 2.3.1.41 | WP_004235099.1 | -
3-oxoacyl-[acyl-carrier-protein] reductase (n-C14:1) | 3-oxo-cis-myristol-7-eoyl-[acyl-carrier protein] + H+ + Nicotinamide adenine dinucleotide phosphate - reduced -> (R)-3-hydroxy-cis-myristol-7-eoyl-[acyl-carrier protein] + Nicotinamide adenine dinucleotide phosphate | cytosol | 1.1.1.100 | WP_004240650.1 or WP_004904001.1 | -
3-hydroxyacyl-[acyl-carrier-protein] dehydratase (n-C14:1) | (R)-3-hydroxy-cis-myristol-7-eoyl-[acyl-carrier protein] -> H2O + Trans-3-cis-7-myristoleoyl-[acyl-carrier protein] | cytosol | 4.2.1.61 | WP_004237234.1 or WP_004241796.1 | -
Enoyl-[acyl-carrier-protein] reductase (NADH) (n-C14:1) | H+ + Nicotinamide adenine dinucleotide - reduced + Trans-3-cis-7-myristoleoyl-[acyl-carrier protein] -> Nicotinamide adenine dinucleotide + Cis-tetradec-7-enoyl-[acyl-carrier protein] (n-C14:1) | cytosol | 1.3.1.9 | WP_004235495.1 | -
Enoyl-[acyl-carrier-protein] reductase (NADPH) (n-C14:1) | H+ + Nicotinamide adenine dinucleotide phosphate - reduced + Trans-3-cis-7-myristoleoyl-[acyl-carrier protein] -> Nicotinamide adenine dinucleotide phosphate + Cis-tetradec-7-enoyl-[acyl-carrier protein] (n-C14:1) | cytosol | 1.3.1.10 | WP_004235495.1 | -
Enoyl-[acyl-carrier-protein] reductase (NADPH) (n-C12:1) | H+ + Nicotinamide adenine dinucleotide phosphate - reduced + Trans-3-cis-5-dodecenoyl-[acyl-carrier protein] -> Cis-dodec-5-enoyl-[acyl-carrier protein] (n-C12:1) + Nicotinamide adenine dinucleotide phosphate | cytosol | 1.3.1.10 | WP_004235495.1 | -
Enoyl-[acyl-carrier-protein] reductase (NADPH) (n-C8:0) | H+ + Nicotinamide adenine dinucleotide phosphate - reduced + Trans-Oct-2-enoyl-[acyl-carrier protein] -> Nicotinamide adenine dinucleotide phosphate + Octanoyl-ACP (n-C8:0ACP) | cytosol | 2.3.1.86 | WP_004235495.1 | -
Enoyl-[acyl-carrier-protein] reductase (NADPH) (n-C6:0) | H+ + Nicotinamide adenine dinucleotide phosphate - reduced + Trans-Hex-2-enoyl-[acyl-carrier protein] -> Hexanoyl-ACP (n-C6:0ACP) + Nicotinamide adenine dinucleotide phosphate | cytosol | 2.3.1.86 | WP_004235495.1 | -
Enoyl-[acyl-carrier-protein] reductase (NADPH) (n-C4:0) | But-2-enoyl-[acyl-carrier protein] + H+ + Nicotinamide adenine dinucleotide phosphate - reduced -> Butyryl-ACP (n-C4:0ACP) + Nicotinamide adenine dinucleotide phosphate | cytosol | 2.3.1.86 | WP_004235495.1 | -
D-alanine-D-alanine ligase (reversible) | 2 D-Alanine + ATP <-> ADP + D-Alanyl-D-alanine + H+ + Phosphate | cytosol | 6.3.2.4 | WP_004238463.1 | -
UDP-N-acetylmuramoyl-L-alanyl-D-glutamyl-meso-2,6-diaminopimeloyl-D-alanyl-D-alanine synthetase | D-Alanyl-D-alanine + ATP + UDP-N-acetylmuramoyl-L-alanyl-D-gamma-glutamyl-meso-2,6-diaminopimelate -> ADP + H+ + Phosphate + UDP-N-acetylmuramoyl-L-alanyl-D-glutamyl-meso-2,6-diaminopimeloyl-D-alanyl-D-alanine | cytosol | 6.3.2.10 | WP_004238457.1 | -
Phospho-N-acetylmuramoyl-pentapeptide-transferase (meso-2,6-diaminopimelate) | Undecaprenyl phosphate + UDP-N-acetylmuramoyl-L-alanyl-D-glutamyl-meso-2,6-diaminopimeloyl-D-alanyl-D-alanine -> Undecaprenyl-diphospho-N-acetylmuramoyl-L-alanyl-D-glutamyl-meso-2,6-diaminopimeloyl-D-alanyl-D-alanine + UMP | cytosol | 2.7.8.13 | WP_004238458.1 | -
UDP-N-acetylglucosamine-N-acetylmuramyl-(pentapeptide)pyrophosphoryl-undecaprenol N-acetylglucosamine transferase | UDP-N-acetyl-D-glucosamine + Undecaprenyl-diphospho-N-acetylmuramoyl-L-alanyl-D-glutamyl-meso-2,6-diaminopimeloyl-D-alanyl-D-alanine -> H+ + Undecaprenyl-diphospho-N-acetylmuramoyl-(N-acetylglucosamine)-L-ala-D-glu-meso-2,6-diaminopimeloyl-D-ala-D-ala + UDP | cytosol | 2.4.1.227 | WP_004238461.1 | -
Ethanolamine ammonia-lyase | Ethanolamine -> Acetaldehyde + Ammonium | cytosol | 4.3.1.7 | WP_004236091.1 and WP_004236092.1 | -
Fatty-acid-CoA ligase (decanoate transport via vectoral Co-A coupling) | ATP [cytosol] + Coenzyme A [cytosol] + Decanoate (n-C10:0) [periplasm] + H+ [periplasm] -> AMP [cytosol] + Decanoyl-CoA (n-C10:0CoA) [cytosol] + H+ [cytosol] + Diphosphate [cytosol] | several | - | WP_004237507.1 | -
Fatty-acid-CoA thioesterase (decanoate) | Decanoyl-CoA (n-C10:0CoA) + H2O -> Coenzyme A + Decanoate (n-C10:0) + H+ | cytosol | 3.1.2.2 | WP_004236469.1 | -
Fatty-acid-CoA ligase (dodecanoate transport via vectoral Co-A coupling) | ATP [cytosol] + Coenzyme A [cytosol] + Dodecanoate (n-C12:0) [periplasm] + H+ [periplasm] -> AMP [cytosol] + Dodecanoyl-CoA (n-C12:0CoA) [cytosol] + H+ [cytosol] + Diphosphate [cytosol] | several | - | WP_004237507.1 | -
Fatty-acid-CoA thioesterase (dodecanoate) | Dodecanoyl-CoA (n-C12:0CoA) + H2O -> Coenzyme A + Dodecanoate (n-C12:0) + H+ | cytosol | 3.1.2.2 | WP_004236469.1 | -
Fatty-acid-CoA ligase (tetradecanoate transport via vectoral Co-A coupling) | ATP [cytosol] + Coenzyme A [cytosol] + H+ [periplasm] + Tetradecanoate (n-C14:0) [periplasm] -> AMP [cytosol] + H+ [cytosol] + Diphosphate [cytosol] + Tetradecanoyl-CoA (n-C14:0CoA) [cytosol] | several | - | WP_004237507.1 | -
Fatty-acid-CoA thioesterase (tetradecanoate) | H2O + Tetradecanoyl-CoA (n-C14:0CoA) -> Coenzyme A + H+ + Tetradecanoate (n-C14:0) | cytosol | 3.1.2.2 | WP_004236469.1 or WP_004238167.1 | -
Fatty-acid-CoA ligase (tetradecenoate transport via vectoral Co-A coupling) | ATP [cytosol] + Coenzyme A [cytosol] + H+ [periplasm] + Tetradecenoate (n-C14:1) [periplasm] -> AMP [cytosol] + H+ [cytosol] + Diphosphate [cytosol] + Tetradecenoyl-CoA (n-C14:1CoA) [cytosol] | several | - | WP_004237507.1 | -
Fatty-acid-CoA thioesterase (tetradecenoate) | H2O + Tetradecenoyl-CoA (n-C14:1CoA) -> Coenzyme A + H+ + Tetradecenoate (n-C14:1) | cytosol | - | WP_004236469.1 | -
Fatty-acid-CoA ligase (hexadecanoate transport via vectoral Co-A coupling) | ATP [cytosol] + Coenzyme A [cytosol] + H+ [periplasm] + Hexadecanoate (n-C16:0) [periplasm] -> AMP [cytosol] + H+ [cytosol] + Palmitoyl-CoA (n-C16:0CoA) [cytosol] + Diphosphate [cytosol] | several | - | WP_004237507.1 | -
Fatty-acid-CoA thioesterase (hexadecanoate) | H2O + Palmitoyl-CoA (n-C16:0CoA) -> Coenzyme A + H+ + Hexadecanoate (n-C16:0) | cytosol | 3.1.2.22 | WP_004236469.1 or WP_004238167.1 | -
Fatty-acid-CoA ligase (hexadecenoate transport via vectoral Co-A coupling) | ATP [cytosol] + Coenzyme A [cytosol] + H+ [periplasm] + Hexadecenoate (n-C16:1) [periplasm] -> AMP [cytosol] + H+ [cytosol] + Hexadecenoyl-CoA (n-C16:1CoA) [cytosol] + Diphosphate [cytosol] | several | - | WP_004237507.1 | -
Fatty-acid-CoA thioesterase (hexadecenoate) | H2O + Hexadecenoyl-CoA (n-C16:1CoA) -> Coenzyme A + H+ + Hexadecenoate (n-C16:1) | cytosol | - | WP_004236469.1 or WP_004238167.1 | -
Fatty-acid-CoA ligase (octadecanoate transport via vectoral Co-A coupling) | ATP [cytosol] + Coenzyme A [cytosol] + H+ [periplasm] + Octadecanoate (n-C18:0) [periplasm] -> AMP [cytosol] + H+ [cytosol] + Diphosphate [cytosol] + Stearoyl-CoA (n-C18:0CoA) [cytosol] | several | - | WP_004237507.1 | -
Fatty-acid-CoA thioesterase (octadecanoate) | H2O + Stearoyl-CoA (n-C18:0CoA) -> Coenzyme A + H+ + Octadecanoate (n-C18:0) | cytosol | 3.1.2.2 | WP_004236469.1 | -
Fatty-acid-CoA ligase (octadecenoate transport via vectoral Co-A coupling) | ATP [cytosol] + Coenzyme A [cytosol] + H+ [periplasm] + Octadecenoate (n-C18:1) [periplasm] -> AMP [cytosol] + H+ [cytosol] + Octadecenoyl-CoA (n-C18:1CoA) [cytosol] + Diphosphate [cytosol] | several | - | WP_004237507.1 | -
Fatty-acid-CoA thioesterase (octadecenoate) | H2O + Octadecenoyl-CoA (n-C18:1CoA) -> Coenzyme A + H+ + Octadecenoate (n-C18:1) | cytosol | - | WP_004236469.1 | -
Fatty-acid-CoA ligase (hexanoate transport via vectoral Co-A coupling) | ATP [cytosol] + Coenzyme A [cytosol] + H+ [periplasm] + Hexanoate (n-C6:0) [periplasm] -> AMP [cytosol] + H+ [cytosol] + Hexanoyl-CoA (n-C6:0CoA) [cytosol] + Diphosphate [cytosol] | several | - | WP_004237507.1 | -
Fatty-acid-CoA thioesterase (hexanoate) | H2O + Hexanoyl-CoA (n-C6:0CoA) -> Coenzyme A + H+ + Hexanoate (n-C6:0) | cytosol | - | WP_004236469.1 | -
Fatty-acid-CoA ligase (octanoate transport via vectoral Co-A coupling) | ATP [cytosol] + Coenzyme A [cytosol] + H+ [periplasm] + Octanoate (n-C8:0) [periplasm] -> AMP [cytosol] + H+ [cytosol] + Octanoyl-CoA (n-C8:0CoA) [cytosol] + Diphosphate [cytosol] | several | - | WP_004237507.1 | -
Fatty-acid-CoA thioesterase (octanoate) | H2O + Octanoyl-CoA (n-C8:0CoA) -> Coenzyme A + H+ + Octanoate (n-C8:0) | cytosol | - | WP_004236469.1 | -
Glucosamine-1-phosphate N-acetyltransferase | Acetyl-CoA + D-Glucosamine 1-phosphate -> N-Acetyl-D-glucosamine 1-phosphate + Coenzyme A + H+ | cytosol | 2.3.1.157 | WP_004236730.1 | -
UDP-N-acetylglucosamine diphosphorylase | N-Acetyl-D-glucosamine 1-phosphate + H+ + UTP -> Diphosphate + UDP-N-acetyl-D-glucosamine | cytosol | 2.7.7.23 | WP_004236730.1 | -
UDP-N-acetylglucosamine:undecaprenylphosphate N-acetylglucosamine -1-phosphate transferase | UDP-N-acetyl-D-glucosamine + Undecaprenyl phosphate -> UMP + Undecaprenyl diphospho N-acetyl-glucosamine | cytosol | - | WP_004234399.1 | -
UDP-N-acetyl-D-mannosaminuronic acid transferase | UDP-N-acetyl-D-mannosaminouronate + Undecaprenyl diphospho N-acetyl-glucosamine -> H+ + UDP + Undecaprenyl-diphospho-N-acetylglucosamine-N-acetylmannosaminuronate | cytosol | 2.4.1.180 | WP_004234416.1 | -
DTDP-N-4-acetamido-4,6-dideoxy-D-galactose transferase | DTDP-4-acetamido-4,6-dideoxy-D-galactose + Undecaprenyl-diphospho-N-acetylglucosamine-N-acetylmannosaminuronate -> DTDP + H+ + Undecaprenyl-diphospho N-acetylglucosamine-N-acetylmannosaminuronate-N-acetamido-4,6-dideoxy-D-galactose | cytosol | 2.4.1.325 | WP_004234412.1 or WP_004234414.1 | -
UDP-N-acetylglucosamine 2-epimerase | UDP-N-acetyl-D-glucosamine <-> UDP-N-acetyl-D-mannosamine | cytosol | 5.1.3.14 | WP_015422325.1 | -
UDP-N-acetyl-D-mannosamine oxidoreductase | H2O + 2 Nicotinamide adenine dinucleotide + UDP-N-acetyl-D-mannosamine -> 3 H+ + 2 Nicotinamide adenine dinucleotide - reduced + UDP-N-acetyl-D-mannosaminouronate | cytosol | 1.1.1.336 | WP_004234404.1 | -
UDP-N-acetylglucosamine 1-carboxyvinyltransferase | Phosphoenolpyruvate + UDP-N-acetyl-D-glucosamine -> Phosphate + UDP-N-acetyl-3-O-(1-carboxyvinyl)-D-glucosamine | cytosol | 2.5.1.7 | WP_004236328.1 | -
UDP-N-acetylenolpyruvoylglucosamine reductase | H+ + Nicotinamide adenine dinucleotide phosphate - reduced + UDP-N-acetyl-3-O-(1-carboxyvinyl)-D-glucosamine -> Nicotinamide adenine dinucleotide phosphate + UDP-N-acetylmuramate | cytosol | 1.3.1.98 | WP_004238686.1 | -
UDP-N-acetylmuramoyl-L-alanine synthetase | L-Alanine + ATP + UDP-N-acetylmuramate -> ADP + H+ + Phosphate + UDP-N-acetylmuramoyl-L-alanine | cytosol | 6.3.2.8 | WP_048884199.1 | -
UDP-N-acetylmuramoyl-L-alanyl-D-glutamate synthetase | ATP + D-Glutamate + UDP-N-acetylmuramoyl-L-alanine -> ADP + H+ + Phosphate + UDP-N-acetylmuramoyl-L-alanyl-D-glutamate | cytosol | 6.3.2.9 | WP_004238459.1 | -
UDP-N-acetylmuramoyl-L-alanyl-D-glutamyl-meso-2,6-diaminopimelate synthetase | Meso-2,6-Diaminoheptanedioate + ATP + UDP-N-acetylmuramoyl-L-alanyl-D-glutamate -> ADP + H+ + Phosphate + UDP-N-acetylmuramoyl-L-alanyl-D-gamma-glutamyl-meso-2,6-diaminopimelate | cytosol | 6.3.2.13 | WP_015422919.1 | -
Glucose-1-phosphate thymidylyltransferase | DTTP + D-Glucose 1-phosphate + H+ -> DTDPglucose + Diphosphate | cytosol | 2.7.7.24 | - | -
DTDPglucose 4,6-dehydratase | DTDPglucose -> DTDP-4-dehydro-6-deoxy-D-glucose + H2O | cytosol | 4.2.1.46 | - | -
DTDP-4-amino-4,6-dideoxy-D-glucose transaminase | DTDP-4-dehydro-6-deoxy-D-glucose + L-Glutamate -> 2-Oxoglutarate + DTDP-4-amino-4,6-dideoxy-D-galactose | cytosol | 2.6.1.59 | WP_015422324.1 | -
DTDP-4-amino-4,6-dideoxy-D-glucose acetyltransferase | Acetyl-CoA + DTDP-4-amino-4,6-dideoxy-D-galactose -> Coenzyme A + DTDP-4-acetamido-4,6-dideoxy-D-galactose + H+ | cytosol | 2.3.1.210 | WP_004234407.1 | -
DTDP-4-dehydrorhamnose 3,5-epimerase | DTDP-4-dehydro-6-deoxy-D-glucose -> DTDP-4-dehydro-6-deoxy-L-mannose | cytosol | 5.1.3.13 | - | -
DTDP-4-dehydrorhamnose reductase | DTDP-4-dehydro-6-deoxy-L-mannose + H+ + Nicotinamide adenine dinucleotide phosphate - reduced -> DTDP-L-rhamnose + Nicotinamide adenine dinucleotide phosphate | cytosol | 1.1.1.133 | - | -
UTP-glucose-1-phosphate uridylyltransferase (irreversible) | D-Glucose 1-phosphate + H+ + UTP -> Diphosphate + UDPglucose | cytosol | 2.7.7.9 | WP_015422740.1 | -
UDPglucose 6-dehydrogenase | H2O + 2 Nicotinamide adenine dinucleotide + UDPglucose -> 3 H+ + 2 Nicotinamide adenine dinucleotide - reduced + UDP-D-glucuronate | cytosol | 1.1.1.22 | WP_004238197.1 | -
Glutamine-fructose-6-phosphate transaminase | D-Fructose 6-phosphate + L-Glutamine -> D-Glucosamine 6-phosphate + L-Glutamate | cytosol | 2.6.1.16 | WP_004236729.1 | -
Phosphoglucosamine mutase | D-Glucosamine 1-phosphate <-> D-Glucosamine 6-phosphate | cytosol | 5.4.2.10 | WP_004234551.1 | -
Glutamate racemase | D-Glutamate <-> L-Glutamate | cytosol | 5.1.1.3 | WP_004237999.1 | -
Myo-inositol 1-phosphatase | H2O + 1D-myo-Inositol 1-phosphate -> Myo-Inositol + Phosphate | cytosol | 3.1.3.25 | WP_004236941.1 | -
Phosphlipase A (phosphatidylethanolamine) | H2O + 0.02 Phosphatidylethanolamine (ecoli) -> H+ + 0.36 Hexadecanoate (n-C16:0) + 0.07 Hexadecenoate (n-C16:1) + 0.5 Octadecenoate (n-C18:1) + 0.02 Tetradecanoate (n-C14:0) + 0.05 Tetradecenoate (n-C14:1) + 0.02 Acyl-glycerophosphoethanolamine (E.coli) | cytosol | - | - | -
Lysophospholipase L (acyl-glycerophosphoethanolamine) | H2O + 0.02 Acyl-glycerophosphoethanolamine (E.coli) -> Sn-Glycero-3-phosphoethanolamine + H+ + 0.36 Hexadecanoate (n-C16:0) + 0.07 Hexadecenoate (n-C16:1) + 0.5 Octadecenoate (n-C18:1) + 0.02 Tetradecanoate (n-C14:0) + 0.05 Tetradecenoate (n-C14:1) | cytosol | - | - | -
Undecaprenyl-diphosphatase | H2O + Undecaprenyl diphosphate -> H+ + Phosphate + Undecaprenyl phosphate | cytosol | - | WP_004236400.1 or WP_004238135.1 or WP_004241735.1 | -
Undecaprenyl phosphate 4-amino-4-deoxy L-arabinose synthase | Undecaprenyl phosphate + Uridine 5''-diphospho-{beta}-4-deoxy-4-amino-L-arabinose -> Undecaprenyl phosphate-4-amino-4-deoxy-L-arabinose + UDP | cytosol | - | WP_004236335.1 | -
Undecaprenyl-diphosphatase (periplasm) | H2O + Undecaprenyl diphosphate -> H+ + Phosphate + Undecaprenyl phosphate | periplasm | - | WP_004236400.1 or WP_004238135.1 or WP_004241735.1 | -
GDP-mannose phyrophosphatase | GDP-D-mannose + H2O -> GMP + 2 H+ + D-Mannose 1-phosphate | cytosol | 3.6.1.21 | WP_004237608.1 | -
Mannose-1-phosphate guanylyltransferase (GDP) | GDP + H+ + D-Mannose 1-phosphate -> GDP-D-mannose + Phosphate | cytosol | 2.7.7.22 | - | -

Genes: WP_004237234.1, WP_004241796.1, WP_004240650.1, WP_004904001.1, WP_004235099.1, WP_015422831.1, WP_015422530.1, WP_004238075.1, WP_004234412.1, WP_004234414.1, WP_004234399.1, WP_004234416.1, WP_004238463.1, WP_004235495.1, WP_004236091.1, WP_004236092.1, WP_004236418.1, WP_004236469.1, WP_004238167.1, WP_004237507.1, WP_004236730.1, WP_015422740.1, WP_004237608.1, WP_004236729.1, WP_004237999.1, WP_004236941.1, WP_004238458.1, WP_004234551.1, WP_004234407.1, WP_015422324.1, WP_015422919.1, WP_004234404.1, WP_015422325.1, WP_004236328.1, WP_004238461.1, WP_004238459.1, WP_048884199.1, WP_004238686.1, WP_004236400.1, WP_004238135.1, WP_004241735.1, WP_004238197.1, WP_004238457.1, WP_004236335.1

Subsystem: Cell Envelope Biosynthesis